Lactobacillus pentosus DSM 20314 (Tjmoutinho/Lactobacillus): Nicotinate and nicotinamide metabolism
Organism: Lactiplantibacillus pentosus DSM 20314
8 reactions and 9 genes.
The model file names no subsystems; reactions are grouped by the subsystem or pathway that their identifiers have in BiGG, VMH, KEGG or MetaCyc, so a group may be only a fragment of its pathway.

- H2O + Nicotinamide => NH3 + Niacin in the cytosol. Nicotinamide amidohydrolase (EC 3.5.1.19, 3.5.1.4), encoded by 1423791_._3_._peg_._2498.
- PPi + Nicotinate ribonucleotide <=> PRPP + Niacin in the cytosol. Nicotinate D-ribonucleotide:diphosphate phosphoribosyltransferase (EC 2.4.2.11), encoded by 1423791_._3_._peg_._2646 or 1423791_._3_._peg_._739.
- H+ + PRPP + Quinolinate => CO2 + PPi + Nicotinate ribonucleotide in the cytosol. Nicotinate-nucleotide:pyrophosphate phosphoribosyltransferase (carboxylating) (EC 2.4.2.19), encoded by 1423791_._3_._peg_._73.
- ATP + Nicotinate ribonucleotide <=> PPi + Deamido-NAD in the cytosol. ATP:nicotinamide-nucleotide adenylyltransferase (EC 2.7.7.1, 2.7.7.18), encoded by 1423791_._3_._peg_._2235 or 1423791_._3_._peg_._2235.
- ATP + NH3 + Deamido-NAD => NAD + PPi + AMP + 2 H+ in the cytosol. deamido-NAD+:ammonia ligase (AMP-forming) (EC 6.3.1.5, 6.3.5.1), encoded by 1423791_._3_._peg_._738.
- ATP + N-Ribosylnicotinamide <=> ADP + H+ + Nicotinamide ribonucleotide in the cytosol. ATP:N-ribosylnicotinamide 5'-phosphotransferase (EC 2.7.1.22), encoded by 1423791_._3_._peg_._1507 or 1423791_._3_._peg_._2856.
- ATP + Nicotinamide ribonucleotide <=> NAD + PPi in the cytosol. ATP:nicotinamide-nucleotide adenylyltransferase (EC 2.7.7.1, 2.7.7.18), encoded by 1423791_._3_._peg_._2235.
- ATP + NAD <=> NADP + ADP + H+ in the cytosol. ATP:NAD+ 2'-phosphotransferase (EC 2.7.1.23), encoded by 1423791_._3_._peg_._1683.